One subsystem of EMBL GEMs Blastococcus endophyticus DSM 45413, a genome-scale metabolic model of Blastococcus endophyticus DSM 45413: 6 reactions and 3 genes.
The model file names no subsystems; reactions are grouped by the subsystem or pathway that their identifiers have in BiGG, VMH, KEGG or MetaCyc, so a group may be only a fragment of its pathway.

- H+ + NADPH + O2 + Palmitoyl-CoA (n-C16:0CoA) => 2 H2O + Hexadecenoyl-CoA (n-C16:1CoA) + NADP+ in the cytosol. Palmitoyl CoA desaturase  n C160CoA   n C161CoA (EC 1.14.19.1), encoded by WP_091945953.1.
- H+ + NADPH + O2 + Stearoyl-CoA (n-C18:0CoA) => 2 H2O + NADP+ + Octadecenoyl-CoA (n-C18:1CoA) in the cytosol. Stearoyl CoA desaturase  n C180CoA   n C181CoA (EC 1.14.19.1), encoded by WP_091944041.1.
- Dodecanoate (n-C12:0) + 3 H+ + Malonyl-CoA + 2 NADPH => CO2 + CoA + H2O + 2 NADP+ + Tetradecanoate (n-C14:0) in the cytosol. Fatty acid synthase  n C140 (EC 2.3.1.85), encoded by WP_091947094.1.
- H2O + Phosphatidyl 1D myo inositol => 1,2-Diacyl-sn-glycerol (dihexadecanoyl, n-C16:0) + H+ + 1D-myo-Inositol 1-phosphate in the cytosol. PLCD, no gene assigned.
- H2O + Phosphatidylethanolamine (dihexadecanoyl, n-C16:0) => 2-Acyl-sn-glycero-3-phosphoethanolamine (n-C16:0) + H+ + Hexadecanoate (n-C16:0) in the cytosol. PLIPA1E160 (EC 3.1.1.32), no gene assigned.
- H2O + Phosphatidylethanolamine (dioctadecanoyl, n-C18:0) => 2-Acyl-sn-glycero-3-phosphoethanolamine (n-C18:0) + H+ + Octadecanoate (n-C18:0) in the cytosol. PLIPA1E180 (EC 3.1.1.32), no gene assigned.

Subsystem: Fatty Acid Metabolism